Fatty acid oxidation in Escherichia coli STEC DG131 3
Subsystem of AGORA2 Escherichia coli STEC DG131 3, a genome-scale metabolic model of Escherichia coli STEC DG131 3, version 2.01. It holds 10 reactions and 8 genes.

1. acetyl-CoA C-acyltransferase (butanoyl-CoA) (r), EC 2.3.1.16
   Acetyl-CoA + Butanoyl-CoA <-> 3-Oxohexanoyl-CoA + CoA  (cytosol)
   Genes: (BD81_RS25200 or BD81_RS17295 or BD81_RS05500) or (BD81_RS19710 or BD81_RS05500 or BD81_RS25200 or BD81_RS17295)

2. acetyl-CoA C-acyltransferase (hexanoyl-CoA) (r), EC 2.3.1.16
   Acetyl-CoA + Hexanoyl-CoA (n-C6:0CoA) <-> 3-Oxooctanoyl-CoA + CoA  (cytosol)
   Genes: BD81_RS17295 or BD81_RS25200 or BD81_RS05500

3. acetyl-CoA C-acyltransferase (octanoyl-CoA) (r), EC 2.3.1.16
   Acetyl-CoA + Octanoyl-CoA (n-C8:0CoA) <-> 3-Oxodecanoyl-CoA + CoA  (cytosol)
   Genes: BD81_RS05500 or BD81_RS25200 or BD81_RS17295

4. acetyl-CoA C-acyltransferase (decanoyl-CoA) (r), EC 2.3.1.16
   Acetyl-CoA + Decanoyl-CoA (n-C10:0CoA) <-> 3-Oxododecanoyl-CoA + CoA  (cytosol)
   Genes: BD81_RS05500 or BD81_RS17295 or BD81_RS25200

5. acetyl-CoA C-acyltransferase (dodecanoyl-CoA) (r), EC 2.3.1.16
   Acetyl-CoA + Dodecanoyl-CoA (n-C12:0CoA) <-> 3-Oxotetradecanoyl-CoA + CoA  (cytosol)
   Genes: BD81_RS17295 or BD81_RS25200 or BD81_RS05500

6. acetyl-CoA C-acyltransferase (tetradecanoyl-CoA) (r), EC 2.3.1.16
   Acetyl-CoA + Tetradecanoyl-CoA (n-C14:0CoA) <-> 3-oxopalmitoyl-CoA(4-) + CoA  (cytosol)
   Genes: BD81_RS05500 or BD81_RS25200 or BD81_RS17295

7. Acetyl Coenzyme A Acp Transacylase, EC 2.3.1.38
   acyl carrier protein + Acetyl-CoA <-> Acetyl-ACP + CoA  (cytosol)
   Genes: BD81_RS09840 and BD81_RS09860

8. Butyrobetainyl-CoA conversion to crotonobetainyl-CoA
   gamma-butyrobetainyl-CoA + NAD+ <-> crotonobetainyl-CoA + H+ + NADH  (cytosol)

9. crotonobetainyl-CoA: carnitine CoA transferase, EC 2.8.3.21
   L-Carnitine + crotonobetainyl-CoA <-> L-Carnitinyl-CoA + crotonobetaine  (cytosol)
   Genes: BD81_RS02790

10. Malonyl Coenzyme A-Acp Transacylase, EC 2.3.1.85
   acyl carrier protein + Malonyl-CoA <-> CoA + Malonyl-[acyl-carrier protein]  (cytosol)
   Genes: BD81_RS09845

Genes: BD81_RS25200, BD81_RS17295, BD81_RS05500, BD81_RS19710, BD81_RS09840, BD81_RS09860, BD81_RS02790, BD81_RS09845